Generated by homology with MetaCyc database (JunGeng/Microbiota-D3): urea cycle
Organism: Blautia hansenii DSM 20583
3 reactions and 3 genes.

- carbamoyl phosphate + L-ornithine ⇌ L-citrulline + H+ + phosphate in the system. L-ornithine carbamoyltransferase;ornithine carbamoyltransferase, catabolic (EC 2.1.3.3), encoded by argF [WP_003022096.1].
- ATP + L-aspartate + L-citrulline → AMP + L-arginino-succinate + diphosphate + H+ in the system. arginosuccinate synthetase;argininosuccinate synthase (EC 6.3.4.5), encoded by CGC63_RS03825 [WP_040351316.1].
- L-arginino-succinate ⇌ L-arginine + fumarate in the system. argininosuccinate lyase;argininosuccinase (EC 4.3.2.1), encoded by argH [WP_003021046.1].

Genes: CGC63_RS03825, argH, argF